A KEGG organism pathway
Organism: Macaca mulatta (rhesus monkey) (Eukaryotes > Animals > Mammals > Primates) (part 12 of 15)
Projected from a reference pathway through KEGG orthologs, so not all of it need apply to this organism.

Further reactions:
Raffinose <=> Sucrose. Raffinose + H2O <=> D-Galactose + Sucrose (R01103, EC 3.2.1.22). Catalysed by alpha-galactosidase: GLA (703129).
Melibiose <=> D-Glucose. Melibiose + H2O <=> D-Galactose + D-Glucose (R01101, EC 3.2.1.22). Catalysed by alpha-galactosidase: GLA.
D-Gal alpha 1->6D-Gal alpha 1->6D-Glucose <=> D-Galactose. D-Gal alpha 1->6D-Gal alpha 1->6D-Glucose + H2O <=> D-Galactose + Melibiose (R05549, EC 3.2.1.22). Catalysed by alpha-galactosidase: GLA.
Raffinose <=> Stachyose. Stachyose + H2O <=> Raffinose + D-Galactose (R03634, EC 3.2.1.22). Catalysed by alpha-galactosidase: GLA.
1-Alkyl-2-acylglycerol <=> 1-Alkyl-2-acylglycerophosphoethanolamine. CDP-ethanolamine + 1-Alkyl-2-acylglycerol <=> CMP + 1-Alkyl-2-acylglycerophosphoethanolamine (R06364, EC 2.7.8.1). Catalysed by ethanolaminephosphotransferase: SELENOI; choline/ethanolamine phosphotransferase: CEPT1.
sn-Glycerol 3-phosphate <=> Glycerone phosphate. sn-Glycerol 3-phosphate + NAD+ <=> Glycerone phosphate + NADH + H+ (R00842, EC 1.1.1.8). Catalysed by glycerol-3-phosphate dehydrogenase (NAD+): GPD1L (707723).
sn-Glycerol 3-phosphate <=> Glycerol. ATP + Glycerol <=> ADP + sn-Glycerol 3-phosphate (R00847, EC 2.7.1.30). Catalysed by glycerol kinase: GK2 (696635), GK3 (705001), GK (707531).
sn-Glycerol 3-phosphate <=> Glycerone phosphate. sn-Glycerol 3-phosphate + FAD <=> Glycerone phosphate + FADH2 (R00848, EC 1.1.5.3). Catalysed by glycerol-3-phosphate dehydrogenase: GPD2 (697192).
Acylglycerone phosphate <=> O-Alkylglycerone phosphate. Acylglycerone phosphate + Long-chain alcohol <=> O-Alkylglycerone phosphate + Long-chain acid anion (R04311, EC 2.5.1.26). Catalysed by alkyldihydroxyacetonephosphate synthase: AGPS (702139).
1-Alkyl-2-acetyl-sn-glycerol <=> 2-Acetyl-1-alkyl-sn-glycero-3-phosphocholine. CDP-choline + 1-Alkyl-2-acetyl-sn-glycerol <=> CMP + 2-Acetyl-1-alkyl-sn-glycero-3-phosphocholine (R04321, EC 2.7.8.2). Catalysed by diacylglycerol cholinephosphotransferase: CHPT1; choline/ethanolamine phosphotransferase: CEPT1.
2-Acetyl-1-alkyl-sn-glycero-3-phosphocholine <=> 1-Organyl-2-lyso-sn-glycero-3-phosphocholine. Acetyl-CoA + 1-Organyl-2-lyso-sn-glycero-3-phosphocholine <=> CoA + 2-Acetyl-1-alkyl-sn-glycero-3-phosphocholine (R03437, EC 2.3.1.67). Catalysed by lysophosphatidylcholine acyltransferase / lyso-PAF acetyltransferase: LPCAT2 (698605), LPCAT1 (710144); lysophospholipid acyltransferase: LPCAT4 (696388).
1-Organyl-2-lyso-sn-glycero-3-phosphocholine <=> 1-Radyl-2-acyl-sn-glycero-3-phosphocholine. Acyl-CoA + 1-Organyl-2-lyso-sn-glycero-3-phosphocholine <=> CoA + 1-Radyl-2-acyl-sn-glycero-3-phosphocholine (R03438, EC 2.3.1.23). Catalysed by lysophosphatidylcholine acyltransferase / lyso-PAF acetyltransferase: LPCAT2, LPCAT1.
1-Organyl-2-lyso-sn-glycero-3-phosphocholine <=> 1-Radyl-2-acyl-sn-glycero-3-phosphocholine. 1-Radyl-2-acyl-sn-glycero-3-phosphocholine + H2O <=> 1-Organyl-2-lyso-sn-glycero-3-phosphocholine + Carboxylate (R07387, EC 3.1.1.4). Catalysed by secretory phospholipase A2: PLA2G2F, PLA2G1B, PLA2G12A, PLA2G2E, PLA2G2A, PLA2G5, PLA2G2D, PLA2G12B, PLA2G2C, 717517, PLA2G3; phospholipase B1, membrane-associated: PLB1; cytosolic phospholipase A2: PLA2G4E, PLA2G4B, PLA2G4D, PLA2G4F, PLA2G4A, PLA2G4C; calcium-independent phospholipase A2: PLA2G6; HRAS-like suppressor 3: PLAAT3, PLAAT2.
2-Acetyl-1-alkyl-sn-glycero-3-phosphocholine <=> 1-Organyl-2-lyso-sn-glycero-3-phosphocholine. 2-Acetyl-1-alkyl-sn-glycero-3-phosphocholine + H2O <=> 1-Organyl-2-lyso-sn-glycero-3-phosphocholine + Acetate (R04452, EC 3.1.1.47). Catalysed by platelet-activating factor acetylhydrolase: PLA2G7 (704566), PAFAH2 (719750); platelet-activating factor acetylhydrolase IB subunit alpha: PAFAH1B1 (574255); platelet-activating factor acetylhydrolase IB subunit beta/gamma: PAFAH1B2 (703013), PAFAH1B3 (707570).
1,2-Diacyl-sn-glycerol <=> Phosphatidate. ATP + 1,2-Diacyl-sn-glycerol <=> ADP + Phosphatidate (R02240, EC 2.7.1.107). Catalysed by diacylglycerol kinase (ATP): DGKK (695126), DGKQ (696414), DGKH (699337), DGKG (699967), DGKI (709578), DGKA (710559), DGKE (712450), DGKZ (713198), DGKD (714210), DGKB (715254).
N-Acetyl-D-glucosamine 6-phosphate <=> D-Glucosamine 6-phosphate. N-Acetyl-D-glucosamine 6-phosphate + H2O <=> D-Glucosamine 6-phosphate + Acetate (R02059, EC 3.5.1.25). Catalysed by N-acetylglucosamine-6-phosphate deacetylase: AMDHD2 (697051).
cis-4-Hydroxy-D-proline <=> 1-Pyrroline-4-hydroxy-2-carboxylate. cis-4-Hydroxy-D-proline + Oxygen <=> 1-Pyrroline-4-hydroxy-2-carboxylate + Hydrogen peroxide (R04221, EC 1.4.3.3). Catalysed by D-amino-acid oxidase: DAO.
3-(Methylthio)propanoate <=> 1,2-Dihydroxy-5-(methylthio)pent-1-en-3-one. 1,2-Dihydroxy-5-(methylthio)pent-1-en-3-one + Oxygen <=> 3-(Methylthio)propanoate + Formate + CO (R07363, EC 1.13.11.53). Catalysed by 1,2-dihydroxy-3-keto-5-methylthiopentene dioxygenase: ADI1.
Ethylene oxide <=> Ethylene glycol. Ethylene oxide + H2O <=> Ethylene glycol (R05842, EC 3.3.2.10). Catalysed by soluble epoxide hydrolase / lipid-phosphate phosphatase: EPHX2 (712926).
Phytic acid <=> 1-Diphosinositol pentakisphosphate. ATP + Phytic acid <=> ADP + 1-Diphosinositol pentakisphosphate (R05799, EC 2.7.4.24). Catalysed by inositol-hexakisphosphate/diphosphoinositol-pentakisphosphate 1-kinase: PPIP5K2 (703458), PPIP5K1 (710588), 717098.
1-Diphosinositol pentakisphosphate <=> 1D-myo-Inositol 1,5-bis(diphosphate) 2,3,4,6-tetrakisphosphate. ATP + 1-Diphosinositol pentakisphosphate <=> ADP + 1D-myo-Inositol 1,5-bis(diphosphate) 2,3,4,6-tetrakisphosphate (R10548, EC 2.7.4.21). Catalysed by inositol-hexakisphosphate 5-kinase: IP6K1 (705576), IP6K2 (709221), IP6K3 (718209).
Phytic acid <=> 5-PP-InsP5. ATP + Phytic acid <=> ADP + 5-PP-InsP5 (R09087, EC 2.7.4.21). Catalysed by inositol-hexakisphosphate 5-kinase: IP6K1, IP6K2, IP6K3.
5-PP-InsP5 <=> 1D-myo-Inositol 1,5-bis(diphosphate) 2,3,4,6-tetrakisphosphate. ATP + 5-PP-InsP5 <=> ADP + 1D-myo-Inositol 1,5-bis(diphosphate) 2,3,4,6-tetrakisphosphate (R08964, EC 2.7.4.24). Catalysed by inositol-hexakisphosphate/diphosphoinositol-pentakisphosphate 1-kinase: PPIP5K2, PPIP5K1, 717098.
Calcidiol <=> Secalciferol. Calcidiol + 2 Reduced adrenal ferredoxin + 2 H+ + Oxygen <=> Secalciferol + 2 Oxidized adrenal ferredoxin + H2O (R09516, EC 1.14.15.16). Catalysed by vitamin D3 24-hydroxylase: CYP24A1 (698937).
Calcitriol <=> Calcitetrol. Calcitriol + 2 Reduced adrenal ferredoxin + 2 H+ + Oxygen <=> Calcitetrol + 2 Oxidized adrenal ferredoxin + H2O (R09515, EC 1.14.15.16). Catalysed by vitamin D3 24-hydroxylase: CYP24A1.
1-Acylglycerol <=> 1-Acyl-sn-glycerol 3-phosphate. ATP + 1-Acylglycerol <=> ADP + 1-Acyl-sn-glycerol 3-phosphate (R02757, EC 2.7.1.94). Catalysed by acylglycerol kinase: AGK (694070).
1-Acylglycerol <=> 1,2-Diacyl-sn-glycerol. Acyl-CoA + 1-Acylglycerol <=> CoA + 1,2-Diacyl-sn-glycerol (R03755, EC 2.3.1.22). Catalysed by 2-acylglycerol O-acyltransferase 3: MOGAT3; 2-acylglycerol O-acyltransferase 2: MOGAT2 (696347); 2-acylglycerol O-acyltransferase 1: MOGAT1 (705924).
1-Acylglycerol <=> 1,2-Diacyl-sn-glycerol. 2,3-Dehydroacyl-CoA + 1-Acylglycerol <=> CoA + 1,2-Diacyl-sn-glycerol (R03756, EC 2.3.1.22). Catalysed by 2-acylglycerol O-acyltransferase 3: MOGAT3; 2-acylglycerol O-acyltransferase 2: MOGAT2; 2-acylglycerol O-acyltransferase 1: MOGAT1.
Lactosylceramide <=> Globotriaosylceramide. H2O + Globotriaosylceramide <=> D-Galactose + Lactosylceramide (R05961, EC 3.2.1.22). Catalysed by alpha-galactosidase: GLA.
Globotriaosylceramide <=> Globoside. H2O + Globoside <=> N-Acetyl-D-galactosamine + Globotriaosylceramide (R05963, EC 3.2.1.52). Catalysed by hexosaminidase: HEXA, HEXB.
Globoside <=> Galactosylgloboside. UDP-D-galactose + Globoside <=> UDP + Galactosylgloboside (R05964, EC 2.4.1.-). Catalysed by beta-1,3-galactosyltransferase 5: B3GALT5.
Galactosylgloboside <=> Monosialylgalactosylgloboside. CMP-N-acetylneuraminate + Galactosylgloboside <=> CMP + Monosialylgalactosylgloboside (R05967, EC 2.4.3.2). Catalysed by beta-galactoside alpha-2,3-sialyltransferase (sialyltransferase 4A): ST3GAL1; beta-galactoside alpha-2,3-sialyltransferase (sialyltransferase 4B): ST3GAL2.
Monosialylgalactosylgloboside <=> V3(NeuAc)2-Gb5Cer. Monosialylgalactosylgloboside + CMP-N-acetylneuraminate <=> V3(NeuAc)2-Gb5Cer + CMP (R13175, EC 2.4.3.8). Catalysed by alpha-N-acetylneuraminate alpha-2,8-sialyltransferase (sialyltransferase 8A): ST8SIA1.
Globoside <=> IV4-alpha-Gal-Gb4Cer. UDP-D-galactose + Globoside <=> UDP + IV4-alpha-Gal-Gb4Cer (R11376, EC 2.4.1.228). Catalysed by lactosylceramide 4-alpha-galactosyltransferase: A4GALT.
IV4-alpha-Gal-Gb4Cer <=> NORint. UDP-N-acetyl-D-galactosamine + IV4-alpha-Gal-Gb4Cer <=> UDP + NORint (R11379, EC 2.4.1.79). Catalysed by galactosylgalactosylglucosylceramide beta-D-acetylgalactosaminyltransferase: B3GALNT1.
NORint <=> NOR2 antigen. UDP-D-galactose + NORint <=> UDP + NOR2 antigen (R11377, EC 2.4.1.228). Catalysed by lactosylceramide 4-alpha-galactosyltransferase: A4GALT.
Lactosylceramide <=> iGb3-Cer. UDP-D-galactose + Lactosylceramide <=> UDP + iGb3-Cer (R11320, EC 2.4.1.87). Catalysed by alpha-1,3-galactosyltransferase 2: A3GALT2 (711045).
GM3 <=> GM2. UDP-N-acetyl-D-galactosamine + GM3 <=> UDP + GM2 (R05939, EC 2.4.1.92). Catalysed by (N-Acetylneuraminyl)-galactosylglucosylceramide N-acetylgalactosaminyltransferase: B4GALNT1 (715317).
GM2 <=> GM1. UDP-D-galactose + GM2 <=> UDP + GM1 (R05941, EC 2.4.1.62). Catalysed by ganglioside galactosyltransferase: B3GALT4 (718178).
GM1 <=> GD1a. CMP-N-acetylneuraminate + GM1 <=> CMP + GD1a (R05942, EC 2.4.3.2). Catalysed by beta-galactoside alpha-2,3-sialyltransferase (sialyltransferase 4A): ST3GAL1; beta-galactoside alpha-2,3-sialyltransferase (sialyltransferase 4B): ST3GAL2.
GD1a <=> GT1a. CMP-N-acetylneuraminate + GD1a <=> CMP + GT1a (R05943, EC 2.4.3.-). Catalysed by alpha-N-acetyl-neuraminate alpha-2,8-sialyltransferase (sialyltransferase 8E): ST8SIA5.
GM2 <=> GM1. GM1 + H2O <=> GM2 + D-Galactose (R06010, EC 3.2.1.23). Catalysed by beta-galactosidase: GLB1.
GM3 <=> GM2. GM2 + H2O <=> GM3 + N-Acetyl-D-galactosamine (R06004, EC 3.2.1.52). Catalysed by hexosaminidase: HEXA, HEXB.
GD3 <=> GD2. UDP-N-acetyl-D-galactosamine + GD3 <=> UDP + GD2 (R05946, EC 2.4.1.92). Catalysed by (N-Acetylneuraminyl)-galactosylglucosylceramide N-acetylgalactosaminyltransferase: B4GALNT1.
GD2 <=> GD1b. UDP-D-galactose + GD2 <=> UDP + GD1b (R05948, EC 2.4.1.62). Catalysed by ganglioside galactosyltransferase: B3GALT4.
GD1b <=> GT1b. CMP-N-acetylneuraminate + GD1b <=> CMP + GT1b (R05949, EC 2.4.3.2). Catalysed by beta-galactoside alpha-2,3-sialyltransferase (sialyltransferase 4A): ST3GAL1; beta-galactoside alpha-2,3-sialyltransferase (sialyltransferase 4B): ST3GAL2.
GT1b <=> GQ1b. CMP-N-acetylneuraminate + GT1b <=> CMP + GQ1b (R05950, EC 2.4.99.-). Catalysed by alpha-N-acetyl-neuraminate alpha-2,8-sialyltransferase (sialyltransferase 8E): ST8SIA5.
GT3 <=> GT2. UDP-N-acetyl-D-galactosamine + GT3 <=> UDP + GT2 (R05952, EC 2.4.1.92). Catalysed by (N-Acetylneuraminyl)-galactosylglucosylceramide N-acetylgalactosaminyltransferase: B4GALNT1.
GT2 <=> GT1c. UDP-D-galactose + GT2 <=> UDP + GT1c (R05953, EC 2.4.1.62). Catalysed by ganglioside galactosyltransferase: B3GALT4.
Choline phosphate <=> Choline. Choline phosphate + H2O <=> Choline + Orthophosphate (R06871, EC 3.1.3.75). Catalysed by phosphoethanolamine/phosphocholine phosphatase: PHOSPHO1 (698959).
Phosphatidylethanolamine <=> Phosphatidate. Phosphatidylethanolamine + H2O <=> Ethanolamine + Phosphatidate (R02051, EC 3.1.4.4). Catalysed by phospholipase D1/2: PLD1, PLD2; phospholipase D3/4: PLD3, PLD4.
Phosphatidylethanolamine <=> Phosphatidylserine. Phosphatidylethanolamine + L-Serine <=> Phosphatidylserine + Ethanolamine (R07376, EC 2.7.8.29). Catalysed by phosphatidylserine synthase 2: 114669774, PTDSS2 (698582).
CDP-diacylglycerol <=> Phosphatidylglycerophosphate. CDP-diacylglycerol + sn-Glycerol 3-phosphate <=> CMP + Phosphatidylglycerophosphate (R01801, EC 2.7.8.5). Catalysed by CDP-diacylglycerol---glycerol-3-phosphate 3-phosphatidyltransferase: PGS1 (710125).
CDP-diacylglycerol + Phosphatidylglycerol <=> Cardiolipin. Phosphatidylglycerol + CDP-diacylglycerol <=> Cardiolipin + CMP (R02030, EC 2.7.8.41). Catalysed by cardiolipin synthase (CMP-forming): CRLS1 (718265).
D-Glucose 6-phosphate <=> D-Glucose. ATP + D-Glucose <=> ADP + D-Glucose 6-phosphate (R00299, EC 2.7.1.1, 2.7.1.2). Catalysed by hexokinase: HK3, HK2, HK1, HKDC1; glucokinase: GCK.
D-Glucose 6-phosphate <=> D-Glucose. D-Glucose 6-phosphate + H2O <=> D-Glucose + Orthophosphate (R00303, EC 3.1.3.9). Catalysed by glucose-6-phosphatase: G6PC2, G6PC1, G6PC3.
D-Glucose 6-phosphate <=> D-Fructose 6-phosphate (R00771, EC 5.3.1.9). Catalysed by glucose-6-phosphate isomerase: 697866, GPI.
D-Glucose 6-phosphate <=> 1D-myo-Inositol 3-phosphate (R07324, EC 5.5.1.4). Catalysed by myo-inositol-1-phosphate synthase: ISYNA1 (719487).
D-Ornithine <=> 5-Amino-2-oxopentanoic acid. D-Ornithine + H2O + Oxygen <=> 5-Amino-2-oxopentanoic acid + Ammonia + Hydrogen peroxide (R02457, EC 1.4.3.3). Catalysed by D-amino-acid oxidase: DAO.
Lactosylceramide <=> Glucosylceramide. Lactosylceramide + H2O <=> Glucosylceramide + D-Galactose (R03355, EC 3.2.1.23). Catalysed by beta-galactosidase: GLB1.
Lactosylceramide <=> GA2. UDP-N-acetyl-D-galactosamine + Lactosylceramide <=> UDP + GA2 (R05938, EC 2.4.1.92). Catalysed by (N-Acetylneuraminyl)-galactosylglucosylceramide N-acetylgalactosaminyltransferase: B4GALNT1.
GA2 <=> Asialo-GM1. UDP-D-galactose + GA2 <=> UDP + Asialo-GM1 (R05956, EC 2.4.1.62). Catalysed by ganglioside galactosyltransferase: B3GALT4.
Asialo-GM1 <=> GM1b. CMP-N-acetylneuraminate + Asialo-GM1 <=> CMP + GM1b (R05957, EC 2.4.3.2). Catalysed by beta-galactoside alpha-2,3-sialyltransferase (sialyltransferase 4A): ST3GAL1; beta-galactoside alpha-2,3-sialyltransferase (sialyltransferase 4B): ST3GAL2.
GM1b <=> GD1c. CMP-N-acetylneuraminate + GM1b <=> CMP + GD1c (R05958). Catalysed by alpha-N-acetyl-neuraminate alpha-2,8-sialyltransferase (sialyltransferase 8E): ST8SIA5.
Lactosylceramide <=> Lactosylceramide sulfate. 3'-Phosphoadenylyl sulfate + Lactosylceramide <=> Adenosine 3',5'-bisphosphate + Lactosylceramide sulfate (R12960, EC 2.8.2.11). Catalysed by galactosylceramide sulfotransferase: GAL3ST1.
Lactosylceramide sulfate <=> Gangliotriaosylceramide-II3 sulfate. UDP-N-acetyl-D-galactosamine + Lactosylceramide sulfate <=> UDP + Gangliotriaosylceramide-II3 sulfate (R12962, EC 2.4.1.92). Catalysed by (N-Acetylneuraminyl)-galactosylglucosylceramide N-acetylgalactosaminyltransferase: B4GALNT1.
Lactosylceramide sulfate <=> Gangliotriaosylceramide-II3 sulfate. Gangliotriaosylceramide-II3 sulfate + H2O <=> Lactosylceramide sulfate + N-Acetyl-D-galactosamine (R12963, EC 3.2.1.52). Catalysed by hexosaminidase: HEXA, HEXB.
Lactosylceramide <=> Lactosylceramide sulfate. Lactosylceramide sulfate + H2O <=> Lactosylceramide + Sulfate (R12961, EC 3.1.6.8). Catalysed by arylsulfatase A: ARSA.
Glutathione <=> Cys-Gly. Glutathione + H2O <=> Cys-Gly + L-Glutamate (R00494, EC 3.4.19.13). Catalysed by gamma-glutamyltranspeptidase / glutathione hydrolase: GGT6 (100427144), GGT7 (706813); gamma-glutamyltranspeptidase / glutathione hydrolase / leukotriene-C4 hydrolase: 700936, GGT1 (707545), 720345.
Cys-Gly <=> Glycine + L-Cysteine. Cys-Gly + H2O <=> L-Cysteine + Glycine (R00899, EC 3.4.11.1, 3.4.11.2). Catalysed by aminopeptidase N: ANPEP (701117); cytosol aminopeptidase: LAP3 (715081).
Glutathione <=> (5-L-Glutamyl)-L-amino acid. Glutathione + L-Amino acid <=> Cys-Gly + (5-L-Glutamyl)-L-amino acid (R01262, EC 2.3.2.2). Catalysed by gamma-glutamyltranspeptidase / glutathione hydrolase: GGT6, GGT7; gamma-glutamyltranspeptidase / glutathione hydrolase / leukotriene-C4 hydrolase: 700936, GGT1, 720345.
(5-L-Glutamyl)-L-amino acid <=> 5-Oxoproline. (5-L-Glutamyl)-L-amino acid <=> 5-Oxoproline + L-Amino acid (R03749, EC 4.3.2.9). Catalysed by gamma-glutamylcyclotransferase: GGCT.
Glutathione <=> R-S-Glutathione. RX + Glutathione <=> Halide + R-S-Glutathione (R03522, EC 2.5.1.18). Catalysed by glutathione S-transferase: GSTM5 (100426406), MGST3 (695275), MGST2 (697983), 699679, GSTM4 (699923), GSTM2 (700053), GSTM1 (700178), GSTT2B (700185), GSTM3 (700303), GSTT1 (700314), GSTT4 (700446), MGST1 (701652), 706634, GSTA2 (709037), GSTA1 (709232), 709417, GSTA3 (709498), GSTA4 (709666), 711533, GSTO2 (715291), GSTO1 (716078); prostaglandin-H2 D-isomerase / glutathione transferase: HPGDS (705227); glutathione S-transferase kappa 1: GSTK1 (704240); glutathione S-transferase P: GSTP1 (721704); glutathione transferase: LANCL1 (711723).
R-S-Glutathione <=> R-S-Cysteinylglycine. R-S-Glutathione + H2O <=> R-S-Cysteinylglycine + L-Glutamate (R03916, EC 2.3.2.2). Catalysed by gamma-glutamyltranspeptidase / glutathione hydrolase: GGT6, GGT7; gamma-glutamyltranspeptidase / glutathione hydrolase / leukotriene-C4 hydrolase: 700936, GGT1, 720345.
R-S-Cysteinylglycine <=> S-Substituted L-cysteine. R-S-Cysteinylglycine + H2O <=> S-Substituted L-cysteine + Glycine (R04951, EC 3.4.11.1, 3.4.11.2). Catalysed by aminopeptidase N: ANPEP; cytosol aminopeptidase: LAP3.
S-Substituted L-cysteine <=> S-Substituted N-acetyl-L-cysteine. Acetyl-CoA + S-Substituted L-cysteine <=> CoA + S-Substituted N-acetyl-L-cysteine (R04950, EC 2.3.1.80). Catalysed by N-acetyltransferase 8: NAT8 (706820).
Glutathione disulfide <=> Glutathione. 2 Glutathione + NADP+ <=> Glutathione disulfide + NADPH + H+ (R00115, EC 1.8.1.7). Catalysed by glutathione reductase (NADPH): GSR (100425521).
Glutathione <=> 5-Oxoproline + Cys-Gly. Glutathione <=> Cys-Gly + 5-Oxoproline (R11861, EC 4.3.2.7). Catalysed by glutathione-specific gamma-glutamylcyclotransferase: CHAC2 (100427277), CHAC1 (705007).
Glutathione disulfide <=> Glutathione. Hydrogen peroxide + 2 Glutathione <=> Glutathione disulfide + 2 H2O (R00274, EC 1.11.1.9). Catalysed by glutathione peroxidase: GPX6 (100286832), GPX8 (705965), GPX1 (706732), GPX5 (708014), GPX2 (708429), GPX3 (713057), GPX7 (715474).
Glutathione disulfide <=> Glutathione. Insulin + 2 Glutathione <=> Reduced insulin + Glutathione disulfide (R02824, EC 1.8.4.2). Catalysed by protein-disulfide reductase (glutathione): TXNDC12 (712891).
Glutathione disulfide <=> Glutathione. Lipid hydroperoxide + 2 Glutathione <=> Lipid + Glutathione disulfide + 2 H2O (R03167, EC 1.11.1.12). Catalysed by phospholipid-hydroperoxide glutathione peroxidase: GPX4 (705333).
Glutathione disulfide <=> Glutathione. Protein dithiol + Glutathione disulfide <=> Protein disulfide + 2 Glutathione (R03915, EC 1.8.4.2). Catalysed by protein-disulfide reductase (glutathione): TXNDC12.
Glutathione disulfide <=> Glutathione. 2 Glutathione + ROOH <=> Glutathione disulfide + H2O + ROH (R12578, EC 1.11.1.27). Catalysed by peroxiredoxin 6: PRDX6.
Lc4Cer <=> 3'-isoLM1. CMP-N-acetylneuraminate + Lc4Cer <=> CMP + 3'-isoLM1 (R06153, EC 2.4.3.6). Catalysed by N-acetyllactosaminide alpha-2,3-sialyltransferase (sialyltransferase 6): ST3GAL3 (703599); beta-galactoside alpha-2,3-sialyltransferase (sialyltransferase 4C): ST3GAL4 (717792).
3'-isoLM1 <=> Fuc-3'-isoLM1. GDP-L-fucose + 3'-isoLM1 <=> GDP + Fuc-3'-isoLM1 (R06165, EC 2.4.1.65). Catalysed by galactoside 3(4)-fucosyltransferase 3: 697452, 697582.
Lc4Cer <=> IV2Fuc-Lc4Cer. GDP-L-fucose + Lc4Cer <=> GDP + IV2Fuc-Lc4Cer (R06156, EC 2.4.1.69). Catalysed by galactoside 2-L-fucosyltransferase 1/2: FUT1 (718252), FUT2B (718794), FUT2 (722582).
IV2Fuc-Lc4Cer <=> IV2Fuc,III4Fuc-Lc4Cer. GDP-L-fucose + IV2Fuc-Lc4Cer <=> GDP + IV2Fuc,III4Fuc-Lc4Cer (R06163, EC 2.4.1.65). Catalysed by galactoside 3(4)-fucosyltransferase 3: 697452, 697582.
IV2Fuc-Lc4Cer <=> Type IB glycolipid. UDP-D-galactose + IV2Fuc-Lc4Cer <=> UDP + Type IB glycolipid (R06168, EC 2.4.1.37). Catalysed by histo-blood group ABO system transferase: ABO (722252).
Type IB glycolipid <=> BLeb glycolipid. GDP-L-fucose + Type IB glycolipid <=> GDP + BLeb glycolipid (R06164, EC 2.4.1.65). Catalysed by galactoside 3(4)-fucosyltransferase 3: 697452, 697582.
(Gal)3 (Glc)1 (GlcNAc)1 (Cer)1 <=> Type IB glycolipid. GDP-L-fucose + G00038 <=> GDP + Type IB glycolipid (R06170, EC 2.4.1.69). Catalysed by galactoside 2-L-fucosyltransferase 1/2: FUT1, FUT2B, FUT2.
Paragloboside <=> nLc5Cer. UDP-N-acetyl-D-glucosamine + Paragloboside <=> UDP + nLc5Cer (R05975, EC 2.4.1.149). Catalysed by N-acetyllactosaminide beta-1,3-N-acetylglucosaminyltransferase: B3GNT2 (693396); beta-1,3-N-acetylglucosaminyltransferase 3: B3GNT3 (114674034), B3GNT3 (719221); beta-1,3-N-acetylglucosaminyltransferase 4: B3GNT4 (702023).
nLc5Cer <=> nLc6Cer. UDP-D-galactose + nLc5Cer <=> UDP + nLc6Cer (R06033, EC 2.4.1.-). Catalysed by beta-1,4-galactosyltransferase 1: B4GALT1; beta-1,4-galactosyltransferase 3: B4GALT3; beta-1,4-galactosyltransferase 4: B4GALT4.
nLc6Cer <=> (Gal)3 (Glc)1 (GlcNAc)3 (Cer)1. UDP-N-acetyl-D-glucosamine + nLc6Cer <=> UDP + G00077 (R06189, EC 2.4.1.150). Catalysed by N-acetyllactosaminide beta-1,6-N-acetylglucosaminyltransferase: GCNT2 (697468).
IV3Gala-nLc4-Cer <=> Type II B antigen. GDP-L-fucose + IV3Gala-nLc4-Cer <=> GDP + Type II B antigen (R06027, EC 2.4.1.-). Catalysed by galactoside 2-L-fucosyltransferase 1/2: FUT1, FUT2B, FUT2.
Type II B antigen <=> III3,IV2Fuca,IV3Gala-nLc4-Cer. Type II B antigen + GDP-L-fucose <=> III3,IV2Fuca,IV3Gala-nLc4-Cer + GDP (R13174, EC 2.4.1.65). Catalysed by galactoside 3(4)-fucosyltransferase 3: 697452, 697582.
Paragloboside <=> IV2Fuc-nLc4Cer. GDP-L-fucose + Paragloboside <=> GDP + IV2Fuc-nLc4Cer (R06024, EC 2.4.1.69). Catalysed by galactoside 2-L-fucosyltransferase 1/2: FUT1, FUT2B, FUT2.
IV2Fuc-nLc4Cer <=> Type II B antigen. UDP-D-galactose + IV2Fuc-nLc4Cer <=> UDP + Type II B antigen (R06029, EC 2.4.1.37). Catalysed by histo-blood group ABO system transferase: ABO.
IV2Fuc-nLc4Cer <=> III3,IV2Fuc-nLc4Cer. GDP-L-fucose + IV2Fuc-nLc4Cer <=> GDP + III3,IV2Fuc-nLc4Cer (R06095, EC 2.4.1.152, 2.4.1.65, 2.4.1.-). Catalysed by galactoside 3(4)-fucosyltransferase 3: 697452, 697582; 4-galactosyl-N-acetylglucosaminide 3-alpha-L-fucosyltransferase: FUT9 (708361); galactoside alpha-1,3-fucosyltransferase 4: FUT4 (698078); galactoside alpha-1,3-fucosyltransferase 5: 106994615.
Paragloboside <=> III3Fuc-nLc4Cer. GDP-L-fucose + Paragloboside <=> GDP + III3Fuc-nLc4Cer (R06025, EC 2.4.1.152, 2.4.1.65, 2.4.1.-). Catalysed by galactoside 3(4)-fucosyltransferase 3: 697452, 697582; 4-galactosyl-N-acetylglucosaminide 3-alpha-L-fucosyltransferase: FUT9; galactoside alpha-1,3-fucosyltransferase 4: FUT4; galactoside alpha-1,3-fucosyltransferase 5: 106994615.
Paragloboside <=> IV4Gala-nLc4-Cer. UDP-D-galactose + Paragloboside <=> UDP + IV4Gala-nLc4-Cer (R11375, EC 2.4.1.228). Catalysed by lactosylceramide 4-alpha-galactosyltransferase: A4GALT.
Paragloboside <=> PX2. UDP-N-acetyl-D-galactosamine + Paragloboside <=> UDP + PX2 (R11378, EC 2.4.1.79). Catalysed by galactosylgalactosylglucosylceramide beta-D-acetylgalactosaminyltransferase: B3GALNT1.
L-Fucose <=> L-Fucono-1,5-lactone. L-Fucose + NAD+ <=> L-Fucono-1,5-lactone + NADH + H+ (R08926, EC 1.1.1.122). Catalysed by D-threo-aldose 1-dehydrogenase: HSD17B14.
Dolichyl diphosphate <=> Dolichyl phosphate. Dolichyl diphosphate + H2O <=> Dolichyl phosphate + Orthophosphate (R01004, EC 3.6.1.43). Catalysed by dolichyldiphosphatase: DOLPP1 (722572).
Peptide <=> L-Proline. Peptide + H2O <=> L-Proline + Peptide (R00135, EC 3.4.11.5). Catalysed by cytosol aminopeptidase: LAP3.
Pyridoxal <=> Pyridoxal phosphate. Pyridoxal phosphate + H2O <=> Pyridoxal + Orthophosphate (R00173, EC 3.1.3.74). Catalysed by pyridoxal phosphate phosphatase PHOSPHO2: PHOSPHO2.
P1,P3-Bis(5'-adenosyl) triphosphate <=> ADP. P1,P3-Bis(5'-adenosyl) triphosphate + H2O <=> ADP + AMP (R00187, EC 3.6.1.29). Catalysed by bis(5'-adenosyl)-triphosphatase: FHIT (700974); ectonucleotide pyrophosphatase/phosphodiesterase family member 4: ENPP4 (703680).
4-Hydroxy-2-oxoglutarate <=> Glyoxylate. 4-Hydroxy-2-oxoglutarate <=> Pyruvate + Glyoxylate (R00470, EC 4.1.3.16). Catalysed by 4-hydroxy-2-oxoglutarate aldolase: HOGA1.
L-Asparagine <=> L-Aspartate. L-Asparagine + H2O <=> L-Aspartate + Ammonia (R00485, EC 3.5.1.1). Catalysed by L-asparaginase / beta-aspartyl-peptidase: ASRGL1 (718871).
L-Asparagine <=> L-Aspartate. ATP + L-Aspartate + L-Glutamine + H2O <=> AMP + Diphosphate + L-Asparagine + L-Glutamate (R00578, EC 6.3.5.4). Catalysed by asparagine synthase (glutamine-hydrolysing): ASNS (697232).
ITP <=> IDP. ITP + H2O <=> IDP + Orthophosphate (R00719, EC 3.6.1.5). Catalysed by apyrase: ENTPD8, ENTPD3.
IDP <=> IMP. IDP + H2O <=> IMP + Orthophosphate (R00961, EC 3.6.1.5, 3.6.1.6, 3.6.1.64). Catalysed by apyrase: ENTPD8, ENTPD3; ectonucleoside triphosphate diphosphohydrolase 5/6: ENTPD5, ENTPD6; soluble calcium-activated nucleotidase 1: CANT1; ectonucleoside triphosphate diphosphohydrolase 4: ENTPD4; U8 snoRNA-decapping enzyme: NUDT16 (717914), 717946.
ITP <=> IMP. ITP + H2O <=> IMP + Diphosphate (R00720, EC 3.6.1.66). Catalysed by XTP/dITP diphosphohydrolase: ITPA.
ITP <=> IDP. ATP + IDP <=> ADP + ITP (R00722, EC 2.7.4.6). Catalysed by nucleoside-diphosphate kinase: NME1, NME2, NME4, NME7, NME6, NME3; adenylate/nucleoside-diphosphate kinase: AK9.
Ethanol <=> Acetaldehyde. Ethanol + NADP+ <=> Acetaldehyde + NADPH + H+ (R00746, EC 1.1.1.2). Catalysed by alcohol dehydrogenase (NADP+): AKR1A1.
Ethanol <=> Acetaldehyde. Ethanol + NAD+ <=> Acetaldehyde + NADH + H+ (R00754, EC 1.1.1.1). Catalysed by S-(hydroxymethyl)glutathione dehydrogenase / alcohol dehydrogenase: ADH5; alcohol dehydrogenase 1/7: ADH1A1, ADH1A2, ADH1B, ADH7, ADH1C; alcohol dehydrogenase 6: ADH6; alcohol dehydrogenase 4: ADH4.
D-Sorbitol <=> D-Fructose. D-Sorbitol + NAD+ <=> D-Fructose + NADH + H+ (R00875, EC 1.1.1.14). Catalysed by L-iditol 2-dehydrogenase: SORD.
beta-Alanyl-L-arginine <=> beta-Alanine. ATP + L-Arginine + beta-Alanine <=> ADP + Orthophosphate + beta-Alanyl-L-arginine (R00912, EC 6.3.2.11). Catalysed by carnosine synthase: CARNS1.
P1,P4-Bis(5'-uridyl) tetraphosphate <=> UTP. P1,P4-Bis(5'-uridyl) tetraphosphate + H2O <=> UTP + UMP (R00969, EC 3.6.1.17). Catalysed by bis(5'-nucleosidyl)-tetraphosphatase: NUDT2.
Dolichyl phosphate D-mannose <=> GDP-mannose + Dolichyl phosphate. GDP-mannose + Dolichyl phosphate <=> GDP + Dolichyl phosphate D-mannose (R01009, EC 2.4.1.83). Catalysed by dolichol-phosphate mannosyltransferase: DPM1 (701283); dolichol phosphate-mannose biosynthesis regulatory protein: DPM2; dolichol-phosphate mannosyltransferase subunit 3: DPM3 (717446).
D-Ribose <=> D-Ribose 5-phosphate. ATP + D-Ribose <=> ADP + D-Ribose 5-phosphate (R01051, EC 2.7.1.15). Catalysed by ribokinase: RBKS (702464).
ADP-ribose <=> D-Ribose 5-phosphate. ADP-ribose + H2O <=> AMP + D-Ribose 5-phosphate (R01054, EC 3.6.1.13, 3.6.1.53). Catalysed by manganese-dependent ADP-ribose/CDP-alcohol diphosphatase: ADPRM (717991); ADP-ribose diphosphatase / 8-oxo-dGDP phosphatase / ADP-D-ribose pyrophosphorylase: NUDT5 (694368); ADP-ribose diphosphatase: NUDT9 (701344).
Histamine <=> L-Histidine. L-Histidine <=> Histamine + CO2 (R01167, EC 4.1.1.22). Catalysed by histidine decarboxylase: HDC (715287).

The pathway described above: Metabolic pathways - Macaca mulatta (rhesus monkey)
KEGG pathway mcc01100
